A KEGG organism pathway
Organism: Wohlfahrtiimonas chitiniclastica (Prokaryotes > Bacteria > other Gammaproteobacteria > Wohlfahrtiimonas) (part 2 of 5)
Genes are placed on KEGG's reference pathway by orthology. The organism may not use every step.

Reaction sequence 12:
Step 6: Succinate <=> Fumarate. Reaction R02164 (sdhA, PE074_04105, sdhC, sdhD), as in step 8 of reaction sequence 2.
Step 7: Fumarate <=> (S)-Malate. Reaction R01082 (PE074_05595, fumC), as in step 9 of reaction sequence 2.
Step 8: (S)-Malate <=> Oxaloacetate. Reaction R00361 (mqo), as in step 10 of reaction sequence 2.

Reaction sequence 13:
Step 1: UDP <=> dUDP. Reaction R02018 (PE074_03700, PE074_03705), as in step 7 of reaction sequence 6.
Step 2: dUDP <=> dUTP. Reaction R02331 (ndk), as in step 8 of reaction sequence 6.
Step 3: dUTP <=> dUMP. dUTP + H2O <=> dUMP + Diphosphate (R02100, EC 3.6.1.23). Catalysed by dUTP diphosphatase: dut (PE074_04040).
Step 4: dUMP <=> dTMP. dUMP + 5,10-Methylenetetrahydrofolate <=> Dihydrofolate + dTMP (R02101, EC 2.1.1.45). Catalysed by thymidylate synthase: PE074_05200.
Step 5: dTMP <=> dTDP. ATP + dTMP <=> ADP + dTDP (R02094, EC 2.7.4.9). Catalysed by dTMP kinase: tmk (PE074_00545), PE074_08965.
Step 6: dTDP <=> dTTP. ATP + dTDP <=> ADP + dTTP (R02093, EC 2.7.4.6). Catalysed by nucleoside-diphosphate kinase: ndk.

Reaction sequence 14:
Step 1: L-Glutamate <=> N-Acetyl-L-glutamate. Acetyl-CoA + L-Glutamate <=> CoA + N-Acetyl-L-glutamate (R00259, EC 2.3.1.1). Catalysed by glutamate N-acetyltransferase / amino-acid N-acetyltransferase: argJ (PE074_01280); amino-acid N-acetyltransferase: argA (PE074_02615).
Step 2: N-Acetyl-L-glutamate <=> N-Acetyl-L-glutamate 5-phosphate. ATP + N-Acetyl-L-glutamate <=> ADP + N-Acetyl-L-glutamate 5-phosphate (R02649, EC 2.7.2.8). Catalysed by acetylglutamate kinase: argB (PE074_01275).
Step 3: N-Acetyl-L-glutamate 5-phosphate <=> N-Acetyl-L-glutamate 5-semialdehyde. N-Acetyl-L-glutamate 5-semialdehyde + Orthophosphate + NADP+ <=> N-Acetyl-L-glutamate 5-phosphate + NADPH + H+ (R03443, EC 1.2.1.38). Catalysed by N-acetyl-gamma-glutamyl-phosphate reductase: argC (PE074_01285).
Step 4: N-Acetyl-L-glutamate 5-semialdehyde <=> N-Acetylornithine. N-Acetylornithine + 2-Oxoglutarate <=> N-Acetyl-L-glutamate 5-semialdehyde + L-Glutamate (R02283, EC 2.6.1.11). Catalysed by acetylornithine/N-succinyldiaminopimelate aminotransferase: PE074_01270.
Step 5: N-Acetylornithine <=> L-Ornithine. N-Acetylornithine + L-Glutamate <=> L-Ornithine + N-Acetyl-L-glutamate (R02282, EC 2.3.1.35). Catalysed by glutamate N-acetyltransferase / amino-acid N-acetyltransferase: argJ.

Reaction sequence 15:
Step 1: IMP <=> Xanthosine 5'-phosphate. IMP + NAD+ + H2O <=> Xanthosine 5'-phosphate + NADH + H+ (R01130, EC 1.1.1.205). Catalysed by IMP dehydrogenase: guaB (PE074_05345).
Step 2: Xanthosine 5'-phosphate <=> GMP. ATP + Xanthosine 5'-phosphate + Ammonia <=> AMP + Diphosphate + GMP (R01230, EC 6.3.5.2). Catalysed by GMP synthase (glutamine-hydrolysing): guaA (PE074_01255), guaA (PE074_05720). Alternatively: ATP + Xanthosine 5'-phosphate + L-Glutamine + H2O <=> AMP + Diphosphate + GMP + L-Glutamate (R01231, EC 6.3.5.2). Catalysed by GMP synthase (glutamine-hydrolysing): guaA.
Step 3: GMP <=> GDP. ATP + GMP <=> ADP + GDP (R00332, EC 2.7.4.8). Catalysed by guanylate kinase: gmk (PE074_01680).
Step 4: GDP <=> GTP. ATP + GDP <=> ADP + GTP (R00330, EC 2.7.4.6). Catalysed by nucleoside-diphosphate kinase: ndk.

Reaction sequence 16:
Step 1: UMP <=> UDP. ATP + UMP <=> ADP + UDP (R00158, EC 2.7.4.22). Catalysed by uridylate kinase: pyrH (PE074_06725).
Step 2: UDP <=> UTP. ATP + UDP <=> ADP + UTP (R00156, EC 2.7.4.6). Catalysed by nucleoside-diphosphate kinase: ndk.
Step 3: UTP <=> CTP. ATP + UTP + Ammonia <=> ADP + Orthophosphate + CTP (R00571, EC 6.3.4.2). Catalysed by CTP synthase: PE074_08350. Alternatively: ATP + UTP + L-Glutamine + H2O <=> ADP + Orthophosphate + CTP + L-Glutamate (R00573, EC 6.3.4.2). Catalysed by CTP synthase: PE074_08350.
Step 4: CTP <=> CDP. ATP + CDP <=> ADP + CTP (R00570, EC 2.7.4.6). Catalysed by nucleoside-diphosphate kinase: ndk.

Reaction sequence 17:
Step 1: D-Fructose 6-phosphate + D-Glyceraldehyde 3-phosphate <=> D-Erythrose 4-phosphate + D-Xylulose 5-phosphate (R01067, EC 2.2.1.1). Catalysed by transketolase: tkt (PE074_08470).
Step 2: D-Erythrose 4-phosphate + D-Fructose 6-phosphate <=> Sedoheptulose 7-phosphate + D-Glyceraldehyde 3-phosphate. Sedoheptulose 7-phosphate + D-Glyceraldehyde 3-phosphate <=> D-Erythrose 4-phosphate + D-Fructose 6-phosphate (R08575, EC 2.2.1.2). Catalysed by transaldolase: tal (PE074_00240).
Step 3: Sedoheptulose 7-phosphate + D-Glyceraldehyde 3-phosphate <=> D-Ribose 5-phosphate + D-Xylulose 5-phosphate (R01641, EC 2.2.1.1). Catalysed by transketolase: tkt.
Step 4: D-Xylulose 5-phosphate <=> D-Ribulose 5-phosphate. D-Ribulose 5-phosphate <=> D-Xylulose 5-phosphate (R01529, EC 5.1.3.1). Catalysed by ribulose-phosphate 3-epimerase: rpe (PE074_04695).
Step 5: D-Ribulose 5-phosphate <=> D-Ribose 5-phosphate. D-Ribose 5-phosphate <=> D-Ribulose 5-phosphate (R01056, EC 5.3.1.6). Catalysed by ribose 5-phosphate isomerase A: rpiA (PE074_03285).

Reaction sequence 18:
Step 1: Pantothenate <=> D-4'-Phosphopantothenate. ATP + Pantothenate <=> ADP + D-4'-Phosphopantothenate (R03018, EC 2.7.1.33). Catalysed by type III pantothenate kinase: PE074_01420.
Step 2: D-4'-Phosphopantothenate <=> (R)-4'-Phosphopantothenoyl-L-cysteine. CTP + D-4'-Phosphopantothenate + L-Cysteine <=> CMP + Diphosphate + (R)-4'-Phosphopantothenoyl-L-cysteine (R04231, EC 6.3.2.5). Catalysed by phosphopantothenoylcysteine decarboxylase / phosphopantothenate---cysteine ligase: coaBC (PE074_03640).
Step 3: (R)-4'-Phosphopantothenoyl-L-cysteine <=> Pantetheine 4'-phosphate. (R)-4'-Phosphopantothenoyl-L-cysteine <=> Pantetheine 4'-phosphate + CO2 (R03269, EC 4.1.1.36). Catalysed by phosphopantothenoylcysteine decarboxylase / phosphopantothenate---cysteine ligase: coaBC.
Step 4: Pantetheine 4'-phosphate <=> Dephospho-CoA. ATP + Pantetheine 4'-phosphate <=> Diphosphate + Dephospho-CoA (R03035, EC 2.7.7.3). Catalysed by pantetheine-phosphate adenylyltransferase: coaD (PE074_02780).
Step 5: Dephospho-CoA <=> CoA. ATP + Dephospho-CoA <=> ADP + CoA (R00130, EC 2.7.1.24). Catalysed by dephospho-CoA kinase: coaE (PE074_00575).

Reaction sequence 19:
Step 1: Pimeloyl-[acyl-carrier protein] <=> 8-Amino-7-oxononanoate. Pimeloyl-[acyl-carrier protein] + L-Alanine <=> 8-Amino-7-oxononanoate + Acyl-carrier protein + CO2 (R10124, EC 2.3.1.47). Catalysed by 8-amino-7-oxononanoate synthase: PE074_07975.
Step 2: New starting compound: Pimeloyl-CoA <=> 8-Amino-7-oxononanoate. Pimeloyl-CoA + L-Alanine <=> 8-Amino-7-oxononanoate + CoA + CO2 (R03210, EC 2.3.1.47). Catalysed by 8-amino-7-oxononanoate synthase: PE074_07975.
Step 3: 8-Amino-7-oxononanoate <=> 7,8-Diaminononanoate. S-Adenosyl-L-methionine + 8-Amino-7-oxononanoate <=> S-Adenosyl-4-methylthio-2-oxobutanoate + 7,8-Diaminononanoate (R03231, EC 2.6.1.62). Catalysed by adenosylmethionine---8-amino-7-oxononanoate aminotransferase: PE074_03165.
Step 4: 7,8-Diaminononanoate <=> Dethiobiotin. ATP + 7,8-Diaminononanoate + CO2 <=> ADP + Orthophosphate + Dethiobiotin (R03182, EC 6.3.3.3). Catalysed by dethiobiotin synthetase: bioD (PE074_03160).
Step 5: Dethiobiotin <=> Biotin. Dethiobiotin + Sulfur donor + 2 S-Adenosyl-L-methionine + 2 e- + 2 H+ <=> Biotin + 2 L-Methionine + 2 5'-Deoxyadenosine (R01078, EC 2.8.1.6). Catalysed by biotin synthase: bioB (PE074_02395).

Reaction sequence 20:
Step 1: GTP <=> (8S)-3',8-Cyclo-7,8-dihydroguanosine 5'-triphosphate. GTP + S-Adenosyl-L-methionine + Reduced acceptor <=> (8S)-3',8-Cyclo-7,8-dihydroguanosine 5'-triphosphate + 5'-Deoxyadenosine + L-Methionine + Acceptor (R09394, EC 4.1.99.22). Catalysed by GTP 3',8-cyclase: moaA (PE074_04240), PE074_08960.
Step 2: (8S)-3',8-Cyclo-7,8-dihydroguanosine 5'-triphosphate <=> Precursor Z. (8S)-3',8-Cyclo-7,8-dihydroguanosine 5'-triphosphate + H2O <=> Precursor Z + Diphosphate (R11372, EC 4.6.1.17). Catalysed by cyclic pyranopterin monophosphate synthase: moaC (PE074_01485).
Step 3: Precursor Z <=> Molybdopterin. Precursor Z + 2 Thiocarboxy-[sulfur-carrier protein] <=> Molybdopterin + 2 Sulfur-carrier protein (R09395, EC 2.8.1.12). Catalysed by molybdopterin synthase catalytic subunit: PE074_02955.
Step 4: Molybdopterin <=> Adenylated molybdopterin. ATP + Molybdopterin <=> Diphosphate + Adenylated molybdopterin (R09726, EC 2.7.7.75). Catalysed by molybdopterin adenylyltransferase: mog (PE074_02730).
Step 5: Adenylated molybdopterin <=> Molybdoenzyme molybdenum cofactor. Adenylated molybdopterin + Molybdate <=> Molybdoenzyme molybdenum cofactor + AMP + H2O (R09735, EC 2.10.1.1). Catalysed by molybdopterin molybdotransferase: PE074_02965.

Reaction sequence 21:
Step 1: L-Glutamate <=> 4-Aminobutanoate. L-Glutamate <=> 4-Aminobutanoate + CO2 (R00261, EC 4.1.1.15). Catalysed by glutamate decarboxylase: PE074_09520.
Step 2: 4-Aminobutanoate <=> Succinate semialdehyde. 4-Aminobutanoate + 2-Oxoglutarate <=> Succinate semialdehyde + L-Glutamate (R01648, EC 2.6.1.19). Catalysed by 4-aminobutyrate aminotransferase / (S)-3-amino-2-methylpropionate transaminase / 5-aminovalerate transaminase: PE074_00910, gabT (PE074_01990), gabT (PE074_08035).
Step 3: Succinate semialdehyde <=> Succinate. Succinate semialdehyde + NAD+ + H2O <=> Succinate + NADH + H+ (R00713, EC 1.2.1.16). Catalysed by succinate-semialdehyde dehydrogenase / glutarate-semialdehyde dehydrogenase: PE074_01995, PE074_08030, PE074_08075, PE074_08295. Alternatively: Succinate semialdehyde + NADP+ + H2O <=> Succinate + NADPH + H+ (R00714, EC 1.2.1.16, 1.2.1.79). Catalysed by succinate-semialdehyde dehydrogenase / glutarate-semialdehyde dehydrogenase: PE074_01995, PE074_08030, PE074_08075, PE074_08295.

Reaction sequence 22:
Step 1: IMP <=> N6-(1,2-Dicarboxyethyl)-AMP. GTP + IMP + L-Aspartate <=> GDP + Orthophosphate + N6-(1,2-Dicarboxyethyl)-AMP (R01135, EC 6.3.4.4). Catalysed by adenylosuccinate synthase: PE074_09765.
Step 2: N6-(1,2-Dicarboxyethyl)-AMP <=> AMP. N6-(1,2-Dicarboxyethyl)-AMP <=> Fumarate + AMP (R01083, EC 4.3.2.2). Catalysed by adenylosuccinate lyase: purB.
Step 3: AMP <=> ADP. ATP + AMP <=> 2 ADP (R00127, EC 2.7.4.3). Catalysed by adenylate kinase: PE074_01260.
Step 4: ADP <=> ATP. ATP + NDP <=> ADP + Nucleoside triphosphate (R00331, EC 2.7.4.6). Catalysed by nucleoside-diphosphate kinase: ndk.

Reaction sequence 23:
Step 1: 3-Methyl-2-oxobutanoic acid + Acetyl-CoA <=> alpha-Isopropylmalate. alpha-Isopropylmalate + CoA <=> Acetyl-CoA + 3-Methyl-2-oxobutanoic acid + H2O (R01213, EC 2.3.3.13). Catalysed by 2-isopropylmalate synthase: leuA (PE074_09825).
Step 2: alpha-Isopropylmalate => (2R,3S)-3-Isopropylmalate. alpha-Isopropylmalate <=> 2-Isopropylmaleate + H2O (R03968, EC 4.2.1.33). Catalysed by 3-isopropylmalate/(R)-2-methylmalate dehydratase large subunit: leuC (PE074_04645); 3-isopropylmalate/(R)-2-methylmalate dehydratase small subunit: leuD (PE074_04640). Then: (2R,3S)-3-Isopropylmalate <=> 2-Isopropylmaleate + H2O (R04001, EC 4.2.1.33). Catalysed by 3-isopropylmalate/(R)-2-methylmalate dehydratase large subunit: leuC; 3-isopropylmalate/(R)-2-methylmalate dehydratase small subunit: leuD.
Step 3: (2R,3S)-3-Isopropylmalate <=> 4-Methyl-2-oxopentanoate. (2R,3S)-3-Isopropylmalate + NAD+ <=> (2S)-2-Isopropyl-3-oxosuccinate + NADH + H+ (R04426, EC 1.1.1.85). Catalysed by 3-isopropylmalate dehydrogenase: leuB (PE074_04035). Then: 4-Methyl-2-oxopentanoate + CO2 <=> (2S)-2-Isopropyl-3-oxosuccinate (R01652). Non-enzymatic.

Reaction sequence 24 (genes listed for only part of it):
Step 1: Acetyl-CoA <=> Malonyl-CoA. ATP + Acetyl-CoA + HCO3- <=> ADP + Orthophosphate + Malonyl-CoA (R00742, EC 6.4.1.2). Catalysed by acetyl-CoA carboxylase, biotin carboxylase subunit: accC (PE074_09680); acetyl-CoA carboxylase carboxyl transferase subunit alpha: PE074_06240; acetyl-CoA carboxylase carboxyl transferase subunit beta: accD (PE074_09705); acetyl-CoA carboxylase biotin carboxyl carrier protein: accB (PE074_09675).
Step 2: Malonyl-CoA <=> Malonyl-[acyl-carrier protein]. Malonyl-CoA + Acyl-carrier protein <=> CoA + Malonyl-[acyl-carrier protein] (R01626, EC 2.3.1.39). Catalysed by [acyl-carrier-protein] S-malonyltransferase: fabD (PE074_01460).
Step 3: From the substrate of step 1: Acetyl-CoA <=> Acetyl-[acyl-carrier protein]. Reaction R01624. No gene is listed for this step.
Step 4: Acetyl-[acyl-carrier protein] + Malonyl-[acyl-carrier protein] <=> Acetoacetyl-[acp]. Reaction R04355 (PE074_04155, fabB, fabF, PE074_04140), as in step 1 of reaction sequence 1.
  Alternative to steps 3-4: Acetyl-CoA + Malonyl-[acyl-carrier protein] <=> Acetoacetyl-[acp]. Acetyl-CoA + Malonyl-[acyl-carrier protein] <=> Acetoacetyl-[acp] + CoA + CO2 (R10707, EC 2.3.1.180). Catalysed by 3-oxoacyl-[acyl-carrier-protein] synthase III: PE074_01465.

Reaction sequence 25:
Step 1: Octanoyl-[acp] <=> [Lipoyl-carrier protein E2]-N6-octanoyl-L-lysine. Octanoyl-[acp] + Lipoyl-carrier protein E2 <=> [Lipoyl-carrier protein E2]-N6-octanoyl-L-lysine + Acyl-carrier protein (R12427, EC 2.3.1.181). Catalysed by lipoyl(octanoyl) transferase: lipB (PE074_05775).
Step 2: [Lipoyl-carrier protein E2]-N6-octanoyl-L-lysine <=> Enzyme N6-(dihydrolipoyl)lysine. [Lipoyl-carrier protein E2]-N6-octanoyl-L-lysine + [Fe-S] cluster scaffold protein carrying a [4Fe-4S]2+ cluster + 2 S-Adenosyl-L-methionine + 2 Reduced [2Fe-2S] ferredoxin + 8 H+ <=> Enzyme N6-(dihydrolipoyl)lysine + [Fe-S] cluster scaffold protein + 2 Hydrogen sulfide + 4 Fe2+ + 2 L-Methionine + 2 5'-Deoxyadenosine + 2 Oxidized [2Fe-2S] ferredoxin (R12423, EC 2.8.1.8). Catalysed by lipoyl synthase: lipA (PE074_05770).
Step 3: From the substrate of step 1: Octanoyl-[acp] <=> [Glycine cleavage system H]-N6-octanoyl-L-lysine. Octanoyl-[acp] + Glycine cleavage system H <=> [Glycine cleavage system H]-N6-octanoyl-L-lysine + Acyl-carrier protein (R12428, EC 2.3.1.181). Catalysed by lipoyl(octanoyl) transferase: lipB.
Step 4: [Glycine cleavage system H]-N6-octanoyl-L-lysine <=> Dihydrolipoylprotein. [Glycine cleavage system H]-N6-octanoyl-L-lysine + [Fe-S] cluster scaffold protein carrying a [4Fe-4S]2+ cluster + 2 S-Adenosyl-L-methionine + 2 Reduced [2Fe-2S] ferredoxin + 8 H+ <=> Dihydrolipoylprotein + [Fe-S] cluster scaffold protein + 2 Hydrogen sulfide + 4 Fe2+ + 2 L-Methionine + 2 5'-Deoxyadenosine + 2 Oxidized [2Fe-2S] ferredoxin (R12424, EC 2.8.1.8). Catalysed by lipoyl synthase: lipA.

Reaction sequence 26:
Step 1: 5-(2-Hydroxyethyl)-4-methylthiazole <=> 4-Methyl-5-(2-phosphooxyethyl)thiazole. ATP + 5-(2-Hydroxyethyl)-4-methylthiazole <=> ADP + 4-Methyl-5-(2-phosphooxyethyl)thiazole (R04448, EC 2.7.1.50). Catalysed by hydroxyethylthiazole kinase: thiM (PE074_02470).
Step 2: New starting compound: 4-Amino-5-hydroxymethyl-2-methylpyrimidine <=> 4-Amino-2-methyl-5-(phosphooxymethyl)pyrimidine. ATP + 4-Amino-5-hydroxymethyl-2-methylpyrimidine <=> ADP + 4-Amino-2-methyl-5-(phosphooxymethyl)pyrimidine (R03471, EC 2.7.1.49). Catalysed by hydroxymethylpyrimidine/phosphomethylpyrimidine kinase: thiD (PE074_02475).
Step 3: 4-Amino-2-methyl-5-(phosphooxymethyl)pyrimidine <=> 4-Amino-5-hydroxymethyl-2-methylpyrimidine diphosphate. ATP + 4-Amino-2-methyl-5-(phosphooxymethyl)pyrimidine <=> ADP + 4-Amino-5-hydroxymethyl-2-methylpyrimidine diphosphate (R04509, EC 2.7.4.7). Catalysed by hydroxymethylpyrimidine/phosphomethylpyrimidine kinase: thiD.
Step 4: 4-Amino-5-hydroxymethyl-2-methylpyrimidine diphosphate + 4-Methyl-5-(2-phosphooxyethyl)thiazole <=> Thiamin monophosphate. 4-Amino-5-hydroxymethyl-2-methylpyrimidine diphosphate + 4-Methyl-5-(2-phosphooxyethyl)thiazole <=> Diphosphate + Thiamin monophosphate (R03223, EC 2.5.1.3). Catalysed by thiamine-phosphate pyrophosphorylase: thiE (PE074_02480).

Reaction sequence 27:
Step 1: Chorismate <=> Prephenate (R01715, EC 5.4.99.5). Catalysed by chorismate mutase / prephenate dehydratase: pheA (PE074_02555).
Step 2: Prephenate <=> Phenylpyruvate. Prephenate <=> Phenylpyruvate + H2O + CO2 (R01373, EC 4.2.1.51). Catalysed by chorismate mutase / prephenate dehydratase: pheA.
Step 3: Phenylpyruvate <=> L-Phenylalanine. L-Phenylalanine + 2-Oxoglutarate <=> Phenylpyruvate + L-Glutamate (R00694, EC 2.6.1.57, 2.6.1.9). Catalysed by histidinol-phosphate aminotransferase: hisC (PE074_05415); aromatic-amino-acid transaminase: PE074_01410.

Reaction sequence 28:
Step 1: Chorismate <=> Prephenate. Reaction R01715 (pheA), as in step 1 of reaction sequence 27.
Step 2: Prephenate <=> 3-(4-Hydroxyphenyl)pyruvate. Prephenate + NAD+ <=> 3-(4-Hydroxyphenyl)pyruvate + CO2 + NADH + H+ (R01728, EC 1.3.1.12). Catalysed by prephenate dehydrogenase: PE074_00230.
Step 3: 3-(4-Hydroxyphenyl)pyruvate <=> L-Tyrosine. L-Tyrosine + 2-Oxoglutarate <=> 3-(4-Hydroxyphenyl)pyruvate + L-Glutamate (R00734, EC 2.6.1.57, 2.6.1.9). Catalysed by histidinol-phosphate aminotransferase: hisC; aromatic-amino-acid transaminase: PE074_01410.

Reaction sequence 29:
Step 1: L-Glutamate <=> L-Glutamyl 5-phosphate. ATP + L-Glutamate <=> ADP + L-Glutamyl 5-phosphate (R00239, EC 2.7.2.11). Catalysed by glutamate 5-kinase: proB (PE074_04650).
Step 2: L-Glutamyl 5-phosphate <=> L-Glutamate 5-semialdehyde. L-Glutamate 5-semialdehyde + Orthophosphate + NADP+ <=> L-Glutamyl 5-phosphate + NADPH + H+ (R03313, EC 1.2.1.41). Catalysed by glutamate-5-semialdehyde dehydrogenase: PE074_09480.
Step 3: L-Glutamate 5-semialdehyde <=> (S)-1-Pyrroline-5-carboxylate. L-Glutamate 5-semialdehyde <=> (S)-1-Pyrroline-5-carboxylate + H2O (R03314). Non-enzymatic.
Step 4: (S)-1-Pyrroline-5-carboxylate <=> L-Proline. L-Proline + NADP+ <=> (S)-1-Pyrroline-5-carboxylate + NADPH + H+ (R01251, EC 1.5.1.2). Catalysed by pyrroline-5-carboxylate reductase: proC (PE074_06675).

Reaction sequence 30:
Step 1: Phosphatidate <=> CDP-diacylglycerol. CTP + Phosphatidate <=> Diphosphate + CDP-diacylglycerol (R01799, EC 2.7.7.41). Catalysed by phosphatidate cytidylyltransferase: PE074_05465, PE074_06740.
Step 2: CDP-diacylglycerol <=> Phosphatidylserine. CDP-diacylglycerol + L-Serine <=> CMP + Phosphatidylserine (R01800, EC 2.7.8.8). Catalysed by CDP-diacylglycerol---serine O-phosphatidyltransferase: pssA (PE074_05315).
Step 3: Phosphatidylserine <=> Phosphatidylethanolamine. Phosphatidylserine <=> Phosphatidylethanolamine + CO2 (R02055, EC 4.1.1.65). Catalysed by phosphatidylserine decarboxylase: asd (PE074_07265).

Reaction sequence 31:
Step 1: Carbamoyl phosphate + L-Ornithine <=> L-Citrulline. Carbamoyl phosphate + L-Ornithine <=> Orthophosphate + L-Citrulline (R01398, EC 2.1.3.3). Catalysed by ornithine carbamoyltransferase: argF (PE074_02505).
Step 2: L-Citrulline + L-Aspartate <=> N-(L-Arginino)succinate. ATP + L-Citrulline + L-Aspartate <=> AMP + Diphosphate + N-(L-Arginino)succinate (R01954, EC 6.3.4.5). Catalysed by argininosuccinate synthase: PE074_07310.
Step 3: N-(L-Arginino)succinate <=> L-Arginine + Fumarate. N-(L-Arginino)succinate <=> Fumarate + L-Arginine (R01086, EC 4.3.2.1). Catalysed by argininosuccinate lyase: argH (PE074_07995).

Reaction sequence 32:
Step 1: L-Serine <=> O-Acetyl-L-serine. L-Serine + Acetyl-CoA <=> O-Acetyl-L-serine + CoA (R00586, EC 2.3.1.30). Catalysed by serine O-acetyltransferase: cysE (PE074_07315).
Step 2: O-Acetyl-L-serine + Hydrogen sulfide <=> L-Cysteine. O-Acetyl-L-serine + Hydrogen sulfide <=> L-Cysteine + Acetate (R00897, EC 2.5.1.47). Catalysed by cysteine synthase: cysK (PE074_01230).

Reaction sequence 33 (genes listed for only part of it):
Step 1: Putrescine <=> N-Acetylputrescine. Reaction R01156. No gene is listed for this step.
Step 2: N-Acetylputrescine <=> N4-Acetylaminobutanal. N-Acetylputrescine + H2O + Oxygen <=> N4-Acetylaminobutanal + Ammonia + Hydrogen peroxide (R04025, EC 1.4.3.4). Catalysed by monoamine oxidase: PE074_07930.
Step 3: N4-Acetylaminobutanal <=> 4-Acetamidobutanoate. N4-Acetylaminobutanal + NAD+ + H2O <=> 4-Acetamidobutanoate + NADH + H+ (R05050, EC 1.2.1.3). Catalysed by aldehyde dehydrogenase (NAD+): PE074_02750.
Step 4: 4-Acetamidobutanoate <=> 4-Aminobutanoate. Reaction R01987. No gene is listed for this step.

Reaction sequence 34:
Step 1: L-Glutamate <=> gamma-L-Glutamyl-L-cysteine. ATP + L-Glutamate + L-Cysteine <=> ADP + Orthophosphate + gamma-L-Glutamyl-L-cysteine (R00894, EC 6.3.2.2). Catalysed by glutamate---cysteine ligase: gshA (PE074_06970).
Step 2: gamma-L-Glutamyl-L-cysteine <=> Glutathione. ATP + gamma-L-Glutamyl-L-cysteine + Glycine <=> ADP + Orthophosphate + Glutathione (R00497, EC 6.3.2.3). Catalysed by glutathione synthase: gshB (PE074_04795).

Reaction sequence 35 (genes listed for only part of it):
Step 1: GTP <=> Formamidopyrimidine nucleoside triphosphate. Reaction R00428 (folE), as in step 1 of reaction sequence 8.
Step 2: Formamidopyrimidine nucleoside triphosphate <=> 2,5-Diaminopyrimidine nucleoside triphosphate. Reaction R05046 (folE), as in step 2 of reaction sequence 8.
Step 3: 2,5-Diaminopyrimidine nucleoside triphosphate <=> 2,5-Diamino-6-(5'-triphosphoryl-3',4'-trihydroxy-2'-oxopentyl)-amino-4-oxopyrimidine. Reaction R05048 (folE), as in step 3 of reaction sequence 8.
Step 4: 2,5-Diamino-6-(5'-triphosphoryl-3',4'-trihydroxy-2'-oxopentyl)-amino-4-oxopyrimidine <=> 7,8-Dihydroneopterin 3'-triphosphate. Reaction R04639 (folE), as in step 4 of reaction sequence 8.
Step 5: 7,8-Dihydroneopterin 3'-triphosphate <=> Dihydroneopterin phosphate. Reaction R04638. No gene is listed for this step.
Step 6: Dihydroneopterin phosphate <=> 7,8-Dihydroneopterin. Reaction R04621. No gene is listed for this step.
Step 7: 7,8-Dihydroneopterin <=> 6-(Hydroxymethyl)-7,8-dihydropterin. 7,8-Dihydroneopterin <=> Glycolaldehyde + 6-(Hydroxymethyl)-7,8-dihydropterin (R03504, EC 4.1.2.25). Catalysed by 7,8-dihydroneopterin aldolase/epimerase/oxygenase: folB (PE074_02560).
Step 8: 6-(Hydroxymethyl)-7,8-dihydropterin <=> 6-Hydroxymethyl-7,8-dihydropterin diphosphate. ATP + 6-(Hydroxymethyl)-7,8-dihydropterin <=> AMP + 6-Hydroxymethyl-7,8-dihydropterin diphosphate (R03503, EC 2.7.6.3). Catalysed by 2-amino-4-hydroxy-6-hydroxymethyldihydropteridine diphosphokinase: folK (PE074_02375).
Step 9: From the product of step 7: 6-(Hydroxymethyl)-7,8-dihydropterin <=> Dihydropteroate. 6-(Hydroxymethyl)-7,8-dihydropterin + 4-Aminobenzoate <=> Dihydropteroate + H2O (R03066, EC 2.5.1.15). Catalysed by dihydropteroate synthase: folP (PE074_07190).
Step 10: From the product of step 8: 6-Hydroxymethyl-7,8-dihydropterin diphosphate <=> Dihydropteroate. 6-Hydroxymethyl-7,8-dihydropterin diphosphate + 4-Aminobenzoate <=> Diphosphate + Dihydropteroate (R03067, EC 2.5.1.15). Catalysed by dihydropteroate synthase: folP.
Step 11: Dihydropteroate <=> Dihydrofolate. ATP + Dihydropteroate + L-Glutamate <=> ADP + Orthophosphate + Dihydrofolate (R02237, EC 6.3.2.12, 6.3.2.17). Catalysed by dihydrofolate synthase / folylpolyglutamate synthase: folC (PE074_09710).
Step 12: Dihydrofolate <=> Tetrahydrofolate. Tetrahydrofolate + NAD+ <=> Dihydrofolate + NADH + H+ (R00936, EC 1.5.1.3). Catalysed by dihydrofolate reductase: PE074_01055. Alternatively: Tetrahydrofolate + NADP+ <=> Dihydrofolate + NADPH + H+ (R00939, EC 1.5.1.3). Catalysed by dihydrofolate reductase: PE074_01055.

Reaction sequence 36 (genes listed for only part of it):
Step 1: UDP-N-acetyl-alpha-D-glucosamine <=> UDP-3-O-(3-hydroxytetradecanoyl)-N-acetylglucosamine. (3R)-3-Hydroxytetradecanoyl-[acyl-carrier protein] + UDP-N-acetyl-alpha-D-glucosamine <=> Acyl-carrier protein + UDP-3-O-(3-hydroxytetradecanoyl)-N-acetylglucosamine (R04567, EC 2.3.1.129). Catalysed by UDP-N-acetylglucosamine acyltransferase: lpxA (PE074_06775).
Step 2: UDP-3-O-(3-hydroxytetradecanoyl)-N-acetylglucosamine <=> UDP-3-O-(3-hydroxytetradecanoyl)-D-glucosamine. UDP-3-O-(3-hydroxytetradecanoyl)-N-acetylglucosamine + H2O <=> UDP-3-O-(3-hydroxytetradecanoyl)-D-glucosamine + Acetate (R04587, EC 3.5.1.108). Catalysed by UDP-3-O-[3-hydroxymyristoyl] N-acetylglucosamine deacetylase: lpxC (PE074_05060).
Step 3: UDP-3-O-(3-hydroxytetradecanoyl)-D-glucosamine <=> UDP-2,3-bis(3-hydroxytetradecanoyl)glucosamine. UDP-3-O-(3-hydroxytetradecanoyl)-D-glucosamine + (3R)-3-Hydroxytetradecanoyl-[acyl-carrier protein] <=> UDP-2,3-bis(3-hydroxytetradecanoyl)glucosamine + Acyl-carrier protein (R04550, EC 2.3.1.191). Catalysed by UDP-3-O-[3-hydroxymyristoyl] glucosamine N-acyltransferase: lpxD (PE074_06765).
Step 4: UDP-2,3-bis(3-hydroxytetradecanoyl)glucosamine <=> Lipid X. UDP-2,3-bis(3-hydroxytetradecanoyl)glucosamine + H2O <=> UMP + Lipid X (R04549, EC 3.6.1.54). Catalysed by UDP-2,3-diacylglucosamine hydrolase: PE074_02490.
Step 5: UDP-2,3-bis(3-hydroxytetradecanoyl)glucosamine + Lipid X <=> Lipid A disaccharide. UDP-2,3-bis(3-hydroxytetradecanoyl)glucosamine + Lipid X <=> UDP + Lipid A disaccharide (R04606, EC 2.4.1.182). Catalysed by lipid-A-disaccharide synthase: lpxB (PE074_06780).
Step 6: Lipid A disaccharide <=> 2,3,2'3'-Tetrakis(3-hydroxytetradecanoyl)-D-glucosaminyl-1,6-beta-D-glucosamine 1,4'-bisphosphate. ATP + Lipid A disaccharide <=> ADP + 2,3,2'3'-Tetrakis(3-hydroxytetradecanoyl)-D-glucosaminyl-1,6-beta-D-glucosamine 1,4'-bisphosphate (R04657, EC 2.7.1.130). Catalysed by tetraacyldisaccharide 4'-kinase: lpxK (PE074_06715).
Step 7: 2,3,2'3'-Tetrakis(3-hydroxytetradecanoyl)-D-glucosaminyl-1,6-beta-D-glucosamine 1,4'-bisphosphate <=> 3-Deoxy-D-manno-octulosonyl-lipid IV(A). 2,3,2'3'-Tetrakis(3-hydroxytetradecanoyl)-D-glucosaminyl-1,6-beta-D-glucosamine 1,4'-bisphosphate + CMP-3-deoxy-D-manno-octulosonate <=> 3-Deoxy-D-manno-octulosonyl-lipid IV(A) + CMP (R04658, EC 2.4.99.12). Catalysed by 3-deoxy-D-manno-octulosonic-acid transferase: PE074_07805.
Step 8: 3-Deoxy-D-manno-octulosonyl-lipid IV(A) <=> KDO2-lipid IVA. 3-Deoxy-D-manno-octulosonyl-lipid IV(A) + CMP-3-deoxy-D-manno-octulosonate <=> KDO2-lipid IVA + CMP (R05074, EC 2.4.99.13). Catalysed by 3-deoxy-D-manno-octulosonic-acid transferase: PE074_07805.
Step 9: KDO2-lipid IVA <=> Lauroyl-KDO2-lipid IV(A). Dodecanoyl-[acyl-carrier protein] + KDO2-lipid IVA <=> Lauroyl-KDO2-lipid IV(A) + Acyl-carrier protein (R05146, EC 2.3.1.241). Catalysed by Kdo2-lipid IVA lauroyltransferase/acyltransferase: lpxL (PE074_04730), PE074_04805.
Step 10: Lauroyl-KDO2-lipid IV(A) <=> KDO2-lipid A. Reaction R05075. No gene is listed for this step.

Reaction sequence 37 (genes listed for only part of it):
Step 1: L-Glutamate <=> L-Glutamyl-tRNA(Glu). tRNA(Glu) + L-Glutamate + ATP <=> L-Glutamyl-tRNA(Glu) + Diphosphate + AMP (R05578, EC 6.1.1.17). Catalysed by glutamyl-tRNA synthetase: gltX (PE074_02590).
Step 2: L-Glutamyl-tRNA(Glu) <=> (S)-4-Amino-5-oxopentanoate. L-Glutamyl-tRNA(Glu) + NADPH + H+ <=> (S)-4-Amino-5-oxopentanoate + tRNA(Glu) + NADP+ (R04109, EC 1.2.1.70). Catalysed by glutamyl-tRNA reductase: hemA (PE074_03360).
Step 3: (S)-4-Amino-5-oxopentanoate <=> 5-Aminolevulinate. 5-Aminolevulinate <=> (S)-4-Amino-5-oxopentanoate (R02272, EC 5.4.3.8). Catalysed by glutamate-1-semialdehyde 2,1-aminomutase: hemL (PE074_04700).
Step 4: 5-Aminolevulinate <=> Porphobilinogen. 2 5-Aminolevulinate <=> Porphobilinogen + 2 H2O (R00036, EC 4.2.1.24). Catalysed by porphobilinogen synthase: hemB (PE074_07105).
Step 5: Porphobilinogen <=> Hydroxymethylbilane. 4 Porphobilinogen + H2O <=> Hydroxymethylbilane + 4 Ammonia (R00084, EC 2.5.1.61). Catalysed by hydroxymethylbilane synthase: hemC (PE074_07205).
Step 6: Hydroxymethylbilane <=> Uroporphyrinogen III. Reaction R03165. No gene is listed for this step.
Step 7: Uroporphyrinogen III <=> Coproporphyrinogen III. Uroporphyrinogen III <=> Coproporphyrinogen III + 4 CO2 (R03197, EC 4.1.1.37). Catalysed by uroporphyrinogen decarboxylase: hemE (PE074_02630).
Step 8: Coproporphyrinogen III <=> Protoporphyrinogen IX. Coproporphyrinogen III + 2 S-Adenosyl-L-methionine <=> Protoporphyrinogen IX + 2 CO2 + 2 L-Methionine + 2 5'-Deoxyadenosine (R06895, EC 1.3.98.3). Catalysed by oxygen-independent coproporphyrinogen III oxidase: hemN (PE074_09165).
Step 9: Protoporphyrinogen IX <=> Protoporphyrin. Protoporphyrinogen IX + 3 Acceptor <=> Protoporphyrin + 3 Reduced acceptor (R12605, EC 1.3.99.-). Catalysed by protoporphyrinogen IX oxidase: hemJ (PE074_00460).
Step 10: Protoporphyrin <=> Heme. Protoporphyrin + Fe2+ <=> Heme + 2 H+ (R00310, EC 4.98.1.1). Catalysed by protoporphyrin/coproporphyrin ferrochelatase: hemH (PE074_07240).

Reaction sequence 38 (genes listed for only part of it):
Step 1: GTP <=> 2,5-Diamino-6-(5-phospho-D-ribosylamino)pyrimidin-4(3H)-one. GTP + 4 H2O <=> Formate + 2,5-Diamino-6-(5-phospho-D-ribosylamino)pyrimidin-4(3H)-one + 2 Orthophosphate (R00425, EC 3.5.4.25). Catalysed by 3,4-dihydroxy 2-butanone 4-phosphate synthase / GTP cyclohydrolase II: PE074_04290.
Step 2: 2,5-Diamino-6-(5-phospho-D-ribosylamino)pyrimidin-4(3H)-one <=> 5-Amino-6-(5'-phosphoribosylamino)uracil. 2,5-Diamino-6-(5-phospho-D-ribosylamino)pyrimidin-4(3H)-one + H2O <=> 5-Amino-6-(5'-phosphoribosylamino)uracil + Ammonia (R03459, EC 3.5.4.26). Catalysed by diaminohydroxyphosphoribosylaminopyrimidine deaminase / 5-amino-6-(5-phosphoribosylamino)uracil reductase: ribD (PE074_04280).
Step 3: 5-Amino-6-(5'-phosphoribosylamino)uracil <=> 5-Amino-6-(5'-phospho-D-ribitylamino)uracil. 5-Amino-6-(5'-phospho-D-ribitylamino)uracil + NADP+ <=> 5-Amino-6-(5'-phosphoribosylamino)uracil + NADPH + H+ (R03458, EC 1.1.1.193). Catalysed by diaminohydroxyphosphoribosylaminopyrimidine deaminase / 5-amino-6-(5-phosphoribosylamino)uracil reductase: ribD.
Step 4: 5-Amino-6-(5'-phospho-D-ribitylamino)uracil <=> 5-Amino-6-(1-D-ribitylamino)uracil. Reaction R07280. No gene is listed for this step.
Step 5: New starting compound: D-Ribulose 5-phosphate <=> L-3,4-Dihydroxybutan-2-one 4-phosphate. D-Ribulose 5-phosphate <=> L-3,4-Dihydroxybutan-2-one 4-phosphate + Formate (R07281, EC 4.1.99.12). Catalysed by 3,4-dihydroxy 2-butanone 4-phosphate synthase / GTP cyclohydrolase II: PE074_04290.
Step 6: 5-Amino-6-(1-D-ribitylamino)uracil + L-3,4-Dihydroxybutan-2-one 4-phosphate <=> 6,7-Dimethyl-8-(D-ribityl)lumazine. 5-Amino-6-(1-D-ribitylamino)uracil + L-3,4-Dihydroxybutan-2-one 4-phosphate <=> 6,7-Dimethyl-8-(D-ribityl)lumazine + 2 H2O + Orthophosphate (R04457, EC 2.5.1.78). Catalysed by 6,7-dimethyl-8-ribityllumazine synthase: ribE (PE074_04295).
Step 7: 6,7-Dimethyl-8-(D-ribityl)lumazine <=> Riboflavin. 2 6,7-Dimethyl-8-(D-ribityl)lumazine <=> Riboflavin + 5-Amino-6-(1-D-ribitylamino)uracil (R00066, EC 2.5.1.9). Catalysed by riboflavin synthase: PE074_04285.
Step 8: Riboflavin <=> FMN. ATP + Riboflavin <=> ADP + FMN (R00549, EC 2.7.1.26). Catalysed by riboflavin kinase / FMN adenylyltransferase: ribF (PE074_04010).
Step 9: FMN <=> FAD. ATP + FMN <=> Diphosphate + FAD (R00161, EC 2.7.7.2). Catalysed by riboflavin kinase / FMN adenylyltransferase: ribF.

Reaction sequence 39 (genes listed for only part of it):
Step 1: 5-Phospho-alpha-D-ribose 1-diphosphate <=> 1-(5-Phospho-D-ribosyl)-ATP. 1-(5-Phospho-D-ribosyl)-ATP + Diphosphate <=> ATP + 5-Phospho-alpha-D-ribose 1-diphosphate (R01071, EC 2.4.2.17). Catalysed by ATP phosphoribosyltransferase: hisG (PE074_05425).
Step 2: 1-(5-Phospho-D-ribosyl)-ATP <=> Phosphoribosyl-AMP. Reaction R04035. No gene is listed for this step.
Step 3: Phosphoribosyl-AMP <=> 5-(5-Phospho-D-ribosylaminoformimino)-1-(5-phosphoribosyl)-imidazole-4-carboxamide. Reaction R04037. No gene is listed for this step.
Step 4: 5-(5-Phospho-D-ribosylaminoformimino)-1-(5-phosphoribosyl)-imidazole-4-carboxamide <=> N-(5'-Phospho-D-1'-ribulosylformimino)-5-amino-1-(5''-phospho-D-ribosyl)-4-imidazolecarboxamide (R04640, EC 5.3.1.16). Catalysed by phosphoribosylformimino-5-aminoimidazole carboxamide ribotide isomerase: hisA (PE074_05405).
Step 5: N-(5'-Phospho-D-1'-ribulosylformimino)-5-amino-1-(5''-phospho-D-ribosyl)-4-imidazolecarboxamide <=> D-erythro-1-(Imidazol-4-yl)glycerol 3-phosphate. N-(5'-Phospho-D-1'-ribulosylformimino)-5-amino-1-(5''-phospho-D-ribosyl)-4-imidazolecarboxamide + L-Glutamine <=> D-erythro-1-(Imidazol-4-yl)glycerol 3-phosphate + 1-(5'-Phosphoribosyl)-5-amino-4-imidazolecarboxamide + L-Glutamate (R04558, EC 4.3.2.10). Catalysed by imidazole glycerol-phosphate synthase subunit HisF: hisF (PE074_05400).
Step 6: D-erythro-1-(Imidazol-4-yl)glycerol 3-phosphate <=> 3-(Imidazol-4-yl)-2-oxopropyl phosphate. D-erythro-1-(Imidazol-4-yl)glycerol 3-phosphate <=> 3-(Imidazol-4-yl)-2-oxopropyl phosphate + H2O (R03457, EC 4.2.1.19). Catalysed by imidazoleglycerol-phosphate dehydratase / histidinol-phosphatase: hisB (PE074_05410).
Step 7: 3-(Imidazol-4-yl)-2-oxopropyl phosphate <=> L-Histidinol phosphate. L-Histidinol phosphate + 2-Oxoglutarate <=> 3-(Imidazol-4-yl)-2-oxopropyl phosphate + L-Glutamate (R03243, EC 2.6.1.9). Catalysed by histidinol-phosphate aminotransferase: hisC.

Name of this pathway: Metabolic pathways - Wohlfahrtiimonas chitiniclastica
KEGG pathway wcn01100
